AGORA2 Aeromonas veronii AER39: Flavonoid, isoflavonoid, and polyphenol metabolism
Organism: Aeromonas veronii AER39
29 reactions and 18 genes.

- S-Adenosyl-L-methionine + zymosterol <=> S-Adenosyl-L-homocysteine + Fecosterol + H+ in the cytosol. S-Adenosyl-L-methionine:zymosterol C-methyltransferase, encoded by HMPREF1167_RS18655 or thyA.
- S-Adenosyl-L-methionine + Cycloartenol <=> 24-Methylenecycloartanol + S-Adenosyl-L-homocysteine + H+ in the cytosol. S-Adenosyl-L-methionine: Cycloartenol Methyltransferase, encoded by thyA or HMPREF1167_RS18655.
- Protein N6,N6-dimethyl-L-lysine + S-Adenosyl-L-methionine <=> Protein N6,N6,N6-trimethyl-L-lysine + S-Adenosyl-L-homocysteine in the cytosol. S-Adenosyl-L-methionine:cytochrome-c-L-lysine N6-methyltransferase, encoded by HMPREF1167_RS09145.
- S-Adenosyl-L-methionine + Calmodulin L-lysine <=> S-Adenosyl-L-homocysteine + Calmodulin N6-methyl-L-lysine + H+ in the cytosol. S-Adenosyl-L-methionine:calmodulin-L-lysine N6-methyltransferase, encoded by HMPREF1167_RS09145.
- 16-Methoxy-2,3-dihydro-3-hydroxytabersonine + S-Adenosyl-L-methionine <=> S-Adenosyl-L-homocysteine + Deacetoxyvindoline + H+ in the cytosol. S-adenosyl-L-methionine:16-methoxy-2,3-dihydro-3-hydroxytabersonine N-methyltransferase, encoded by WP_005335640.1 or HMPREF1167_RS06405.
- S-Adenosyl-L-methionine + Apigenin <=> Acacetin + S-Adenosyl-L-homocysteine + H+ in the cytosol. S-Adenosyl-L-methionine:5,7,4-trihydroxyflavone 4-O-methyltransferase, encoded by WP_005338676.1.
- Deoxylimonate + H2O <=> Deoxylimononic acid D-ring-lactone + H+ in the cytosol. Deoxylimonate A-ring-lactonohydrolase, encoded by HMPREF1167_RS11595.
- Caffeoyl-CoA + Pelargonidin 3,5-di-beta-D-glucoside <=> CoA + H+ + Pelargonidin 3-glucoside 5-caffeoylglucoside in the cytosol. hydroxycinnamoyl-CoA:anthocyanidin 3,5-diglucoside 5-O-glucoside-6-O-hydroxycinnamoyltransferase, encoded by HMPREF1167_RS15935.
- Caffeoyl-CoA + Delphinidin 3,5-diglucoside <=> CoA + Delphinidin 3-glucoside 5-caffoyl-glucoside + H+ in the cytosol. hydroxycinnamoyl-CoA:anthocyanidin 3,5-diglucoside 5-O-glucoside-6-O-hydroxycinnamoyltransferase, encoded by HMPREF1167_RS15935.
- 4-coumaroyl-CoA(4-) + Pelargonidin 3,5-di-beta-D-glucoside <=> Pelargonidin 3-O-beta-D-glucoside 5-O-(6-coumaroyl-beta-D-glucoside) + CoA in the cytosol. hydroxycinnamoyl-CoA:anthocyanidin 3,5-diglucoside 5-O-glucoside-6-O-hydroxycinnamoyltransferase, encoded by HMPREF1167_RS15935.
- 4-coumaroyl-CoA(4-) + Delphinidin 3,5-diglucoside <=> Delphinidin 3-O-beta-D-glucoside 5-O-(6-coumaroyl-beta-D-glucoside) + CoA in the cytosol. hydroxycinnamoyl-CoA:anthocyanidin 3,5-diglucoside 5-O-glucoside-6-O-hydroxycinnamoyltransferase, encoded by HMPREF1167_RS15935.
- Caffeoyl-CoA + Cyanin <=> Cyanidin 3-glucoside 5-caffeoylglucoside + CoA + H+ in the cytosol. hydroxycinnamoyl-CoA:anthocyanidin 3,5-diglucoside 5-O-glucoside-6-O-hydroxycinnamoyltransferase, encoded by HMPREF1167_RS15935.
- 4-coumaroyl-CoA(4-) + Cyanin <=> Cyanidin 3-O-beta-D-glucoside 5-O-(6-coumaroyl-beta-D-glucoside) + CoA in the cytosol. hydroxycinnamoyl-CoA:anthocyanidin 3,5-diglucoside 5-O-glucoside-6-O-hydroxycinnamoyltransferase, encoded by HMPREF1167_RS15935.
- Kievitone hydrate <=> H2O + Kievitone in the cytosol. Kievitone-hydrate hydro-lyase, encoded by HMPREF1167_RS07800.
- H2O + Neurosporene <=> Chloroxanthin in the cytosol. lycopene hydro-lyase (1-hydroxy-1,2-dihydrolycopene-forming), encoded by WP_050552017.1.
- H2O + Spheroidene <=> Hydroxyspheroidene in the cytosol. lycopene hydro-lyase (1-hydroxy-1,2-dihydrolycopene-forming), encoded by WP_050552017.1.
- Anhydrorhodovibrin + H2O <=> Rhodovibrin in the cytosol. lycopene hydro-lyase (1-hydroxy-1,2-dihydrolycopene-forming), encoded by WP_050552017.1.
- 3,4-Dihydroanhydrorhodovibrin + H2O <=> 3,4-Dihydrorhodovibrin in the cytosol. lycopene hydro-lyase (1-hydroxy-1,2-dihydrolycopene-forming), encoded by WP_050552017.1.
- gamma-Carotene + H2O <=> 1-Hydroxy-gamma-carotene in the cytosol. lycopene hydro-lyase (1-hydroxy-1,2-dihydrolycopene-forming), encoded by WP_050552017.1.
- H2O + Lycopene <=> Rhodopin in the cytosol. lycopene hydro-lyase (1-hydroxy-1,2-dihydrolycopene-forming), encoded by WP_050552017.1.
- Chlorobactene + H2O <=> Hydroxychlorobactene in the cytosol. lycopene hydro-lyase (1-hydroxy-1,2-dihydrolycopene-forming), encoded by WP_050552017.1.
- H2O + Spheroidenone <=> Hydroxyspheroidenone in the cytosol. lycopene hydro-lyase (1-hydroxy-1,2-dihydrolycopene-forming), encoded by WP_050552017.1.
- anthranilate + Malonyl-CoA <=> CoA + N-Malonylanthranilate in the cytosol. Malonyl-CoA:anthranilate N-malonyltransferase, encoded by HMPREF1167_RS13970 or dapD.
- NAD+ + (R)-Mandelate <=> Benzoylformate + H+ + NADH in the cytosol. (R)-mandelate:NAD+ 2-oxidoreductase, encoded by WP_005333291.1 or WP_005333776.1 or HMPREF1167_RS00565 or HMPREF1167_RS01745.
- H2O + NAD+ + (R)-(+)-Citronellal <=> Citronellate + 2 H+ + NADH in the cytosol. (R)-(+)-Citronellal:NAD+ Oxidoreductase, encoded by WP_005333776.1 or HMPREF1167_RS00565 or WP_005333291.1 or HMPREF1167_RS01745.
- H2O + NAD+ + (S)-3,7-Dimethyloct-6-enal <=> Citronellate + 2 H+ + NADH in the cytosol. (S)-(-)-Citronellal:NAD+ Oxidoreductase, encoded by HMPREF1167_RS01745 or WP_005333776.1 or HMPREF1167_RS00565 or WP_005333291.1.
- Gibberellin 3 + UDPglucose <=> Gibberellin 2-O-beta-D-glucoside + H+ + UDP in the cytosol. UDPglucose:gibberellin 2-O-beta-D-glucosyltransferase, encoded by HMPREF1167_RS18630.
- Violaxanthin <=> Neoxanthin in the cytosol. violaxanthin-neoxanthin isomerase (epoxide-opening), encoded by HMPREF1167_RS00340.
- 9-cis-Neoxanthin <=> 9-cis-Violaxanthin in the cytosol. violaxanthin-neoxanthin isomerase (epoxide-opening), encoded by HMPREF1167_RS00340.